Tryptophan metabolism in Thermobifida fusca (strain YX)
Subsystem of Path2Models BMID000000141167, a genome-scale metabolic model of Thermobifida fusca (strain YX). It holds 17 reactions and 20 genes.
The model assigns no subsystems; reactions are grouped by the KEGG pathway of their KEGG reaction, so a group may be only a fragment of its pathway. Arrows are two-way because the pipeline did not curate directions.

1. (S)-3-Hydroxybutanoyl-CoA hydro-lyase, EC 4.2.1.-, 4.2.1.116, 4.2.1.17, 4.2.1.55
   H2O + crotonoyl-CoA(4-) ⇌ (S)-3-hydroxybutanoyl-CoA(4-)  (intracellular)
   Genes: TFU_RS00325 [Tfu_0067] or TFU_RS01375 [Tfu_0276] or MetaCyc_GI42_1552_MONOMER

2. (S)-3-Hydroxybutanoyl-CoA:NAD+ oxidoreductase, EC 1.1.1.157, 1.1.1.211, 1.1.1.35
   H(+) + NADH(2-) + acetoacetyl-CoA(4-) ⇌ (S)-3-hydroxybutanoyl-CoA(4-) + NAD(+)  (intracellular)
   Genes: TFU_RS11920 [Tfu_2399]

3. 2-oxoadipate dehydrogenase complex, EC 1.2.1.52, 1.2.4.2, 1.8.1.4, 2.3.1.61
   CoA + 2-oxoadipate(2-) + NAD(+) ⇌ NADH(2-) + CO(2) + glutaryl-CoA(5-)  (intracellular)
   Genes: TFU_RS02825 [Tfu_0566]

4. Glutaryl-CoA:(acceptor) 2,3-oxidoreductase (decarboxylating), EC 1.3.8.6, 1.3.99.7
   CO(2) + crotonoyl-CoA(4-) + a reduced electron-transfer flavoprotein ⇌ Electron-transferring flavoprotein + glutaryl-CoA(5-)  (intracellular)
   Genes: TFU_RS05335 [Tfu_1068]

5. Indole-3-acetaldehyde:NAD+ oxidoreductase, EC 1.2.1.3
   H2O + indole-3-acetaldehyde + NAD(+) ⇌ 2 H(+) + NADH(2-) + indole-3-acetate  (intracellular)
   Genes: TFU_RS03705 [Tfu_0744] or TFU_RS12885 [Tfu_2590] or MetaCyc_GI42_2622_MONOMER

6. Indole-3-acetamide amidohydrolase, EC 3.5.1.4
   H2O + indole-3-acetamide ⇌ NH4(+) + indole-3-acetate  (intracellular)
   Genes: TFU_RS10925 [Tfu_2207] or MetaCyc_GI42_2864_MONOMER or MetaCyc_GI42_2226_MONOMER

7. 5-Hydroxyindoleacetaldehyde:NAD+ oxidoreductase, EC 1.2.1.3
   2 H(+) + NADH(2-) + (5-hydroxyindol-3-yl)acetate ⇌ (5-hydroxyindol-3-yl)acetaldehyde + H2O + NAD(+)  (intracellular)
   Genes: TFU_RS03705 [Tfu_0744] or TFU_RS12885 [Tfu_2590] or MetaCyc_GI42_2622_MONOMER

8. 5-hydroxyindoleacetaldehyde:oxygen oxidoreductase, EC 1.2.3.1
   H(+) + (5-hydroxyindol-3-yl)acetate + hydrogen peroxide ⇌ (5-hydroxyindol-3-yl)acetaldehyde + H2O + dioxygen  (intracellular)
   Genes: TFU_RS03705 [Tfu_0744] or TFU_RS12885 [Tfu_2590]

9. R02670, EC 1.11.1.21, 1.11.1.6
   2 H(+) + 2 hydrogen peroxide + 2 superoxide + Cinnavalininate ⇌ 2 3-hydroxyanthranilate + 4 dioxygen  (intracellular)
   Genes: TFU_RS08125 [Tfu_1649]

10. 3-Hydroxy-L-kynurenine hydrolase, EC 3.7.1.3
   H2O + 3-hydroxy-L-kynurenine zwitterion ⇌ H(+) + L-alanine zwitterion + 3-hydroxyanthranilate  (intracellular)
   Genes: kynU [Tfu_0922] or MetaCyc_GI42_940_MONOMER

11. 3-Hydroxyanthranilate:oxygen 3,4-oxidoreductase (decyclizing), EC 1.13.11.6
   H(+) + cis,cis-2-amino-3-(3-oxoprop-1-enyl)but-2-enedioate ⇌ 3-hydroxyanthranilate + dioxygen  (intracellular)

12. L-tryptophan:oxygen 2,3-oxidoreductase (decyclizing), EC 1.13.11.11, 1.13.11.52
   dioxygen + L-tryptophan zwitterion ⇌ N-formyl-L-kynurenine zwitterion  (intracellular)
   Genes: TFU_RS04590 [Tfu_0921]

13. Formylkynurenine hydrolase, EC 3.7.1.3
   H(+) + N-formylanthranilate + L-alanine zwitterion ⇌ N-formyl-L-kynurenine zwitterion + H2O  (intracellular)
   Genes: kynU [Tfu_0922]

14. L-Kynurenine,NADPH:oxygen oxidoreductase (3-hydroxylating), EC 1.14.13.9
   H2O + NADP(+) + 3-hydroxy-L-kynurenine zwitterion ⇌ H(+) + L-kynurenine zwitterion + dioxygen + NADPH  (intracellular)

15. L-Kynurenine hydrolase, EC 3.7.1.3
   H2O + L-kynurenine zwitterion ⇌ H(+) + anthranilate + L-alanine zwitterion  (intracellular)
   Genes: kynU [Tfu_0922] or MetaCyc_GI42_940_MONOMER

16. Acetyl-CoA:acetyl-CoA C-acetyltransferase, EC 2.3.1.16, 2.3.1.9
   CoA + acetoacetyl-CoA(4-) ⇌ 2 acetyl-CoA(4-)  (intracellular)
   Genes: TFU_RS01260 [Tfu_0253] or TFU_RS02175 [Tfu_0436] or TFU_RS07525 [Tfu_1520] or TFU_RS11895 [Tfu_2394]

17. R04293
   H2O + quinolinate(2-) ⇌ cis,cis-2-amino-3-(3-oxoprop-1-enyl)but-2-enedioate  (intracellular)

Genes: TFU_RS00325, TFU_RS01375, MetaCyc_GI42_1552_MONOMER, TFU_RS01260, TFU_RS02175, TFU_RS07525, TFU_RS11895, TFU_RS05335, TFU_RS08125, TFU_RS02825, kynU, MetaCyc_GI42_940_MONOMER, TFU_RS04590, TFU_RS03705, TFU_RS12885, MetaCyc_GI42_2622_MONOMER, TFU_RS10925, MetaCyc_GI42_2864_MONOMER, MetaCyc_GI42_2226_MONOMER, TFU_RS11920